gapfilled_cpd00010_c0 (C-CoMP-STC/GEM-mit1002): Fructose and mannose metabolism
Organism: an organism or community that the file does not name
14 reactions and 5 genes.
The model file names no subsystems; reactions are grouped by the subsystem or pathway that their identifiers have in BiGG, VMH, KEGG or MetaCyc, so a group may be only a fragment of its pathway.

- L-Rhamnose <-> L-Rhamnulose in the cytosol. L-Rhamnose ketol-isomerase (EC 5.3.1.14), encoded by 3190.
- beta-L-Rhamnose <-> L-Rhamnulose in the cytosol. L-Rhamnose ketol-isomerase (EC 5.3.1.14), encoded by 3190.
- alpha-L-Rhamnose <-> L-Rhamnulose in the cytosol. L-Rhamnose ketol-isomerase (EC 5.3.1.14), encoded by 3190.
- L-Rhamnulose 1-phosphate <-> Glycerone-phosphate + L-Lactaldehyde in the cytosol. L-Rhamnulose-1-phosphate lactaldehyde-lyase (EC 4.1.2.19), encoded by 3191 and 3191.
- D-mannose-6-phosphate <-> D-Mannose1-phosphate in the cytosol. D-Mannose 6-phosphate 1,6-phosphomutase (EC 5.4.2.8), encoded by 1861.
- GTP + D-Mannose1-phosphate -> PPi + GDP-mannose in the cytosol. GTP:alpha-D-mannose-1-phosphate guanylyltransferase (EC 2.7.7.13), encoded by 1542 or 3464.
- GDP + D-Mannose1-phosphate -> Phosphate + GDP-mannose in the cytosol. GDP:D-mannose-1-phosphate guanylyltransferase (EC 2.7.7.22), encoded by 1542 or 3464.
- ATP + L-Fuculose <-> ADP + H+ + L-Fuculose1-phosphate in the cytosol. ATP:L-fuculose 1-phosphotransferase (EC 2.7.1.51), no gene assigned.
- ATP + D-Fructose <-> ADP + H+ + 6-O-phosphonato-beta-D-fructofuranose in the cytosol. ATP:D-fructose 6-phosphotransferase (EC 2.7.1.1, 2.7.1.4), no gene assigned.
- D-mannose-6-phosphate <-> 6-O-phosphonato-beta-D-fructofuranose in the cytosol. D-mannose-6-phosphate aldose-ketose-isomerase (EC 5.3.1.8), no gene assigned.
- H2O + 1-O-phosphonato-D-mannitol <-> Phosphate + D-Mannitol in the cytosol. D-Mannitol-1-phosphate phosphohydrolase (EC 3.1.3.22), no gene assigned.
- NAD + L-Rhamnofuranose <-> NADH + H+ + L-Rhamno-1,4-lactone in the cytosol. L-Rhamnofuranose:NAD+ 1-oxidoreductase (EC 1.1.1.173), no gene assigned.
- H2O + L-Rhamno-1,4-lactone <-> H+ + L-Rhamnonate in the cytosol. L-rhamno-1,4-lactone lactonohydrolase (EC 3.1.1.65), no gene assigned.
- L-Rhamnonate -> H2O + 2-Dehydro-3-deoxy-L-rhamnonate in the cytosol. L-Rhamnonate hydro-lyase (EC 4.2.1.90), no gene assigned.